# Cardiolipin Biosynthesis CL(18:0/16:0/20:2(11Z,14Z)/22:5(7Z,10Z,13Z,16Z,19Z)) (SMP0289490)

Organism: Mus musculus
Category: Metabolite Pathway / Metabolic

## Summary
Cardiolipin (CL) is an important component of the inner mitochondrial membrane where it constitutes about 20% of the total lipid composition. It is essential for the optimal function of numerous enzymes that are involved in mitochondrial energy metabolism (Wikipedia). Cardiolipin biosynthesis occurs mainly in the mitochondria, but there also exists an alternative synthesis route for CDP-diacylglycerol that takes place in the endoplasmic reticulum. This second route may supplement this pathway. All membrane-localized enzymes are coloured dark green in the image. First, dihydroxyacetone phosphate (or glycerone phosphate) from glycolysis is used by the cytosolic enzyme glycerol-3-phosphate dehydrogenase [NAD(+)] to synthesize sn-glycerol 3-phosphate. Second, the mitochondrial outer membrane enzyme glycerol-3-phosphate acyltransferase esterifies an acyl-group to the sn-1 position of sn-glycerol 3-phosphate to form 1-acyl-sn-glycerol 3-phosphate (lysophosphatidic acid or LPA). Third, the enzyme 1-acyl-sn-glycerol-3-phosphate acyltransferase converts LPA into phosphatidic acid (PA or 1,2-diacyl-sn-glycerol 3-phosphate) by esterifying an acyl-group to the sn-2 position of the glycerol backbone. PA is then transferred to the inner mitochondrial membrane to continue cardiolipin synthesis. Fourth, magnesium-dependent phosphatidate cytidylyltransferase catalyzes the conversion of PA into CDP-diacylglycerol. Fifth, CDP-diacylglycerol--glycerol-3-phosphate 3-phosphatidyltransferase synthesizes phosphatidylglycerophosphate (PGP). Sixth, phosphatidylglycerophosphatase and protein-tyrosine phosphatase dephosphorylates PGP to form phosphatidylglycerol (PG). Last, cardiolipin synthase catalyzes the synthesis of cardiolipin by transferring a phosphatidyl group from a second CDP-diacylglycerol to PG. It requires a divalent metal cation cofactor.

## Reactions among these elements
1. Cytidine triphosphate + PA(18:0/16:0) => Pyrophosphate + CDP-DG(18:0/16:0); catalysed by Phosphatidate cytidylyltransferase 2 (Cds2)
2. Dihydroxyacetone phosphate + NADH => Glycerol 3-phosphate + NAD; catalysed by Glycerol-3-phosphate dehydrogenase [NAD(+)], cytoplasmic (Gpd1)
3. CDP-DG(18:0/16:0) + Glycerol 3-phosphate => PGP(18:0/16:0) + Cytidine monophosphate; catalysed by CDP-diacylglycerol--glycerol-3-phosphate 3-phosphatidyltransferase, mitochondrial (Pgs1)

## Proteins
Glycerol-3-phosphate dehydrogenase [NAD(+)], cytoplasmic (Gpd1, P13707); Glycerol-3-phosphate dehydrogenase [NAD(+)], cytoplasmic (Gpd1, Q5DTS5); 1-Acyl-sn-glycerol-3-phosphate acyltransferase epsilon (Agpat5, Q9D1E8); 1-acyl-sn-glycerol-3-phosphate acyltransferase epsilon (Agpat5, Q8CGN6); Phosphatidate cytidylyltransferase 2 (Cds2, Q99L43); Phosphatidate cytidylyltransferase 2 (Cds2, Q6NSU1); CDP-diacylglycerol--glycerol-3-phosphate 3-phosphatidyltransferase, mitochondrial (Pgs1, Q8BHF7); CDP-diacylglycerol--glycerol-3-phosphate 3-phosphatidyltransferase, mitochondrial (Pgs1, Q8R4R7); Phosphatidylglycerophosphatase and protein-tyrosine phosphatase 1 (Ptpmt1, Q66GT5); Phosphatidylglycerophosphatase and protein-tyrosine phosphatase 1 (Ptpmt1, Q9D622); Glycerol-3-phosphate acyltransferase; Cardiolipin synthase

## Genes in the diagram
Gpam, Crls1

## Metabolites
CDP-DG(18:0/16:0); Coenzyme A; Cytidine monophosphate; Cytidine triphosphate; Dihydroxyacetone phosphate; Glycerol 3-phosphate; Heptadecanoyl-CoA; Hydrogen Ion; LysoPA(18:0/0:0); NAD; NADH; PA(18:0/16:0); PG(16:0/16:0); PGP(18:0/16:0); Phosphate; Pyrophosphate; Water

## References
PMID 3027100, PMID 3755721, PMID 3015943, PMID 1721057, PMID 16682971, PMID 16141072